One subsystem of AGORA2 Bacillus cereus VDM006, a genome-scale metabolic model of Bacillus cereus VDM006, version 2.01: 76 reactions and 70 genes.

reaction | equation | compartment | EC | gene rule | PMID
2,3-Cyclic UMP 3-nucleotidohydrolase | 2,3-cyclic UMP(1-) + Water -> 3-UMP(2-) + proton | cytosol | 3.1.4.16 | WP_016131969.1 or KOW_RS20835 or KOW_RS17975 or WP_016131839.1 | -
2,3-Cyclic CMP 3-nucleotidohydrolase | 2,3-Cyclic CMP + Water -> 3-cmp + proton | cytosol | 3.1.4.16 | WP_016131969.1 or KOW_RS20835 or WP_016131839.1 or KOW_RS17975 | -
2,3-Cyclic AMP 3-nucleotidohydrolase | 2,3-Cyclic AMP + Water -> 3-AMP(2-) + proton | cytosol | 3.1.4.16 | KOW_RS20835 or WP_016131969.1 or KOW_RS17975 or WP_016131839.1 | -
2,3-Cyclic GMP 3-nucleotidohydrolase | 2,3-Cyclic GMP + Water -> 3-GMP + proton | cytosol | 3.1.4.16 | WP_016131839.1 or KOW_RS17975 or WP_016131969.1 or KOW_RS20835 | -
Adenylate Kinase | AMP + ATP <-> 2 ADP | cytosol | 2.7.4.3 | 1085379.3.646_17.peg | -
adenylate kinase (Inorganic triphosphate) | AMP + triphosphate(5-) <-> ADP + Diphosphate | cytosol | 2.7.4.3 | WP_003194378.1 or KOW_RS18865 | -
Adentylate Kinase (GTP) | AMP + GTP <-> ADP + GDP | cytosol | 2.7.4.10, 2.7.4.4 | 1085379.3.646_17.peg | -
Adenylate Cyclase | ATP -> 3,5-cyclic AMP(1-) + Diphosphate | cytosol | 4.6.1.1 | KOW_RS05655 or KOW_RS05655 | -
ADPribose Diphosphatase | ADPribose + Water -> AMP + 2 proton + alpha-D-Ribose 5-phosphate | cytosol | 3.6.1.13 | KOW_RS20675 | -
3, 5-Bisphosphate Nucleotidase | Water + adenosine 3,5-bismonophosphate(4-) -> AMP + hydrogenphosphate | cytosol | 3.1.3.7, 3.1.3.97 | - | -
ATPcytidine 5-Phosphotransferase | ATP + Cytidine -> ADP + CMP + proton | cytosol | 2.7.1.213, 2.7.1.48 | KOW_RS22055 or (KOW_RS13370 or WP_016131553.1 or KOW_RS08420 or WP_003200515.1 or WP_016114323.1) | -
cytidine kinase (GTP) | Cytidine + GTP -> CMP + GDP + proton | cytosol | 2.7.1.213, 2.7.1.48 | KOW_RS22055 or (KOW_RS13370 or WP_016131553.1 or WP_003200515.1 or KOW_RS08420 or WP_016114323.1) | -
Cytidylate Kinase (CMP) | ATP + CMP <-> ADP + CDP | cytosol | 2.7.4.14, 2.7.4.25 | KOW_RS07085 or WP_016114080.1 | -
adenylate kinase (CTP) | AMP + CTP <-> ADP + CDP | cytosol | - | 1085379.3.646_17.peg | -
Nucleoside-Diphosphate Kinase (ATP:CDP) | ATP + CDP <-> ADP + CTP | cytosol | 2.7.4.6 | KOW_RS07175 or WP_003206516.1 | -
ribonucleoside-triphosphate reductase (CTP) | CTP + Reduced thioredoxin -> dCTP + Water + Oxidized thioredoxin | cytosol | 1.17.4.2 | KOW_RS17590 or KOW_RS08135 | -
adenylate kinase (dCTP) | AMP + dCTP <-> ADP + dCDP | cytosol | - | 1085379.3.646_17.peg | -
Cytidylate Kinase (dCMP) | ATP + dCMP <-> ADP + dCDP | cytosol | 2.7.4.13, 2.7.4.14, 2.7.4.25 | KOW_RS07085 or WP_016114080.1 | -
Nucleoside-Diphosphate Kinase (ATP:dCDP) | ATP + dCDP <-> ADP + dCTP | cytosol | 2.7.4.6 | KOW_RS07175 or WP_003206516.1 | -
Ribonucleoside-Diphosphate Reductase (CDP) | CDP + Reduced thioredoxin -> dCDP + Water + Oxidized thioredoxin | cytosol | 1.17.4.1 | KOW_RS06370 and KOW_RS06355 and unknown gene | -
Deoxyuridine Kinase (ATP:Deoxyuridine) | ATP + Deoxyuridine -> ADP + dUMP + proton | cytosol | 2.7.1.145, 2.7.1.21 | (KOW_RS01685 or WP_016112698.1) or WP_016114016.1 | -
Thymidylate Synthase | dUMP + 5,10-Methylenetetrahydrofolate -> 7,8-Dihydrofolate + dTMP | cytosol | 2.1.1.45 | 1085379.3.2637_20.peg | -
DTMP Kinase | ATP + dTMP -> ADP + dTDP | cytosol | 2.7.4.12, 2.7.4.13, 2.7.4.9 | KOW_RS13785 or WP_016116891.1 | -
adenylate kinase (dTTP) | AMP + dTTP <-> ADP + dTDP | cytosol | - | 1085379.3.646_17.peg | -
Nucleoside-Diphosphate Kinase (ATP:dTDP) | ATP + dTDP <-> ADP + dTTP | cytosol | 2.7.4.6 | KOW_RS07175 or WP_003206516.1 | -
ATP:dUMP Phosphotransferase | ATP + dUMP <-> ADP + dUDP | cytosol | 3.2.1.18 | (WP_016115993.1 or KOW_RS19535) or WP_016116891.1 | -
adenylate kinase (dUTP) | AMP + dUTP <-> ADP + dUDP | cytosol | - | 1085379.3.646_17.peg | -
Nucleoside-Diphosphate Kinase (ATP:dUDP) | ATP + dUDP <-> ADP + dUTP | cytosol | 2.7.4.6 | KOW_RS07175 or WP_003206516.1 | -
Deoxyuridine Phosphorylase | Deoxyuridine + hydrogenphosphate <-> 2-Deoxy-D-ribose 1-phosphate + uracil | cytosol | 2.4.2.1, 2.4.2.2, 2.4.2.3, 2.4.2.4 | (KOW_RS06920 or KOW_RS20635 or KOW_RS24740) or (KOW_RS20630 or WP_016131942.1 or KOW_RS09005 or WP_016114439.1) or (WP_016114052.1 or WP_003208346.1) | -
Inosine hydrolase | Water + Inosine -> Hypoxanthine + D-ribose | cytosol | 3.2.2.8 | (KOW_RS17180 or KOW_RS25020 or KOW_RS17400 or KOW_RS12925) or WP_003200990.1 | -
hypoxanthine dehydrogenase | Water + Hypoxanthine + Nicotinamide adenine dinucleotide -> proton + Nicotinamide adenine dinucleotide - reduced + Xanthine | cytosol | 1.17.1.4 | KOW_RS09015 or KOW_RS09020 or (WP_016114443.1 or KOW_RS09025) | -
Purine-Nucleoside Phosphorylase (Xanthosine) | hydrogenphosphate + xanthosine <-> alpha-D-Ribose 1-phosphate + Xanthine | cytosol | 2.4.2.-, 2.4.2.1 | (KOW_RS06920 or KOW_RS24740 or KOW_RS20635) or (WP_003208346.1 or WP_016114052.1) | -
Purine-Nucleoside Phosphorylase (Adenosine) | Adenosine + hydrogenphosphate <-> Adenine + alpha-D-Ribose 1-phosphate | cytosol | 2.4.2.1 | (KOW_RS20635 or KOW_RS24740 or KOW_RS06920) or (WP_016114052.1 or WP_003208346.1) | -
Nucleoside-Diphosphate Kinase (ATP:GDP) | ATP + GDP <-> ADP + GTP | cytosol | 2.7.4.6 | KOW_RS07175 or WP_003206516.1 | -
Nucleoside-Diphosphate Kinase (ATP:DIDP) | ATP + dIDP <-> ADP + dITP(4-) | cytosol | 2.7.4.6 | WP_003206516.1 | -
Nucleoside-Diphosphate Kinase (ATP:UDP) | ATP + UDP <-> ADP + UTP | cytosol | 2.7.4.6 | 1085379.3.1930_16.peg | -
CTP Synthase (NH3) | ATP + Ammonium + UTP -> ADP + CTP + 2 proton + hydrogenphosphate | cytosol | 6.3.4.2 | KOW_RS01725 or (KOW_RS23190 or WP_016132103.1) | -
UTPcytidine 5-phosphotransferase | Cytidine + UTP -> CMP + proton + UDP | cytosol | 2.7.1.48 | KOW_RS22055 or (WP_016131553.1 or KOW_RS13370 or WP_016114323.1 or KOW_RS08420 or WP_003200515.1) | -
ribonucleoside-triphosphate reductase (UTP) | Reduced thioredoxin + UTP -> dUTP + Water + Oxidized thioredoxin | cytosol | 1.17.4.2 | KOW_RS08135 or KOW_RS17590 | -
Uridine triphosphate:AMP phosphotransferase | AMP + UTP <-> ADP + UDP | cytosol | 2.7.4.10 | 1085379.3.646_17.peg | -
ATP:nucleoside-phosphate phosphotransferase | ATP + Nucleoside phosphate <-> ADP + Nucleoside diphosphate | cytosol | - | KOW_RS19535 or WP_016115993.1 | -
NTP phosphohydrolase | Water + Nucleoside triphosphate <-> proton + Nucleoside diphosphate + hydrogenphosphate | cytosol | - | WP_016132081.1 | -
5-Nucleotidase (AMP) | AMP + Water -> Adenosine + hydrogenphosphate | cytosol | 3.1.3.5 | KOW_RS06825 or KOW_RS20710 | -
Adenosine Kinase | Adenosine + ATP -> ADP + AMP + proton | cytosol | 2.7.1.20, 2.7.1.74 | WP_016116579.1 or KOW_RS22955 | -
Ribonucleoside-Diphosphate Reductase (ADP) | ADP + Reduced thioredoxin -> dADP + Water + Oxidized thioredoxin | cytosol | 1.17.4.1 | KOW_RS06370 and KOW_RS06355 and unknown gene | -
adenylate kinase (dATP) | AMP + dATP <-> ADP + dADP | cytosol | - | 1085379.3.646_17.peg | -
guanylate kinase (GMPdATP) | dATP + GMP <-> dADP + GDP | cytosol | 2.7.4.8 | KOW_RS19535 or WP_016115993.1 | -
Nucleoside-Diphosphate Kinase (ATP:dADP) | ATP + dADP <-> ADP + dATP | cytosol | 2.7.4.6 | KOW_RS07175 or WP_003206516.1 | -
ATP:AMP Phosphotransferase Ec:2.7.4.11 | ATP + dAMP(2-) <-> ADP + dADP | cytosol | 2.7.4.11 | KOW_RS18865 or WP_003194378.1 | -
Ribonucleoside-Diphosphate Reductase (GDP) | GDP + Reduced thioredoxin -> dGDP + Water + Oxidized thioredoxin | cytosol | 1.17.4.1 | unknown gene and KOW_RS06370 and KOW_RS06355 | -
adenylate kinase (dGTP) | AMP + dGTP <-> ADP + dGDP | cytosol | - | 1085379.3.646_17.peg | -
Deoxyguanylate Kinase (dGMP:ATP) | ATP + dGMP <-> ADP + dGDP | cytosol | 2.7.4.12, 2.7.4.13, 2.7.4.8 | (WP_016115993.1 or KOW_RS19535) or (WP_016115993.1 or KOW_RS19535) | -
Nucleoside-Diphosphate Kinase (ATP:dGDP) | ATP + dGDP <-> ADP + dGTP | cytosol | 2.7.4.6 | KOW_RS07175 or WP_003206516.1 | -
Ribonucleoside-Diphosphate Reductase (UDP) | Reduced thioredoxin + UDP -> dUDP + Water + Oxidized thioredoxin | cytosol | 1.17.4.1 | unknown gene and KOW_RS06355 and KOW_RS06370 | -
ribonucleoside-triphosphate reductase (ATP) | ATP + Reduced thioredoxin -> dATP + Water + Oxidized thioredoxin | cytosol | 1.17.4.2 | KOW_RS08135 or KOW_RS17590 | -
ribonucleoside-triphosphate reductase (GTP) | GTP + Reduced thioredoxin -> dGTP + Water + Oxidized thioredoxin | cytosol | 1.17.4.2 | KOW_RS08135 or KOW_RS17590 | -
Sulfate Adenylyltransferase | ATP + proton + sulfate -> 5-adenylyl sulfate(2-) + Diphosphate | cytosol | 2.7.7.4 | 1085379.3.1218_4.peg or 1085379.3.1220_11.peg | -
Adenylyl-Sulfate Kinase | 5-adenylyl sulfate(2-) + ATP -> ADP + proton + Phosphoadenosine phosphosulfate | cytosol | 2.7.1.25 | 1085379.3.1833.peg | -
Thymidine Kinase (ATP:Thymidine) | ATP + Thymidine -> ADP + dTMP + proton | cytosol | 2.7.1.145, 2.7.1.21 | (WP_016112698.1 or KOW_RS01685) or WP_016114016.1 | -
UMP Kinase | ATP + UMP <-> ADP + UDP | cytosol | 2.7.4.14, 2.7.4.22, 2.7.4.4 | (KOW_RS18865 or WP_003194378.1) or (WP_016115993.1 or KOW_RS19535) | -
Adenylosuccinate Synthase | L-aspartate + GTP + IMP -> N6-(1,2-Dicarboxyethyl)-AMP + GDP + 2 proton + hydrogenphosphate | cytosol | 6.3.4.4 | 1085379.3.497.peg | -
ITPcytidine 5-phosphotransferase | Cytidine + ITP(3-) -> CMP + proton + IDP(3-) | cytosol | 2.7.4.14 | KOW_RS07085 or WP_016114080.1 | -
Nucleoside-Diphosphate Kinase (ATP:IDP) | ATP + IDP(3-) <-> ADP + ITP(3-) | cytosol | 2.7.4.6 | KOW_RS07175 or WP_003206516.1 | -
Deoxyadenosine Kinase | ATP + 2-deoxyadenosine -> ADP + dAMP(2-) + proton | cytosol | 2.7.1.145, 2.7.1.74, 2.7.1.76 | (KOW_RS02550 or KOW_RS02545) and (WP_016116862.1 or KOW_RS02550 or KOW_RS02545) | -
5-Nucleotidase (dAMP) | dAMP(2-) + Water -> 2-deoxyadenosine + hydrogenphosphate | cytosol | 3.1.3.5, 3.1.3.89 | KOW_RS06825 or KOW_RS20710 | -
Guanylate Kinase (GMP:ATP) | ATP + GMP <-> ADP + GDP | cytosol | 2.7.4.8 | (KOW_RS19535 or WP_016115993.1) or (WP_016115993.1 or KOW_RS19535) | -
GMP Reductase | GMP + 2 proton + Nicotinamide adenine dinucleotide phosphate - reduced -> IMP + Nicotinamide adenine dinucleotide phosphate + Ammonium | cytosol | 1.7.1.7 | 1085379.3.486.peg | -
IMP Dehydrogenase | Water + IMP + Nicotinamide adenine dinucleotide -> proton + Nicotinamide adenine dinucleotide - reduced + Xanthosine 5-phosphate | cytosol | 1.1.1.205 | 1085379.3.752_19.peg | -
GMP Synthase | ATP + L-glutamine + Water + Xanthosine 5-phosphate -> AMP + L-glutamate + GMP + 2 proton + Diphosphate | cytosol | 6.3.5.2 | 1085379.3.529_17.peg | -
5-Nucleotidase (GMP) | GMP + Water -> Guanosine + hydrogenphosphate | cytosol | 3.1.3.5 | KOW_RS06825 or KOW_RS20710 | -
Guanosine ribohydrolase | Guanosine + Water -> Guanine + D-ribose | cytosol | 3.2.2.1 | KOW_RS12925 or KOW_RS25020 or KOW_RS17400 or KOW_RS17180 | -
Guanosine Aminohydrolase | Guanosine + Water + proton <-> Ammonium + xanthosine | cytosol | 3.5.4.15 | WP_016114006.1 or KOW_RS06685 | -
Xanthosine hydrolase | Water + xanthosine -> D-ribose + Xanthine | cytosol | 3.2.2.8 | KOW_RS17180 or KOW_RS12925 or KOW_RS25020 or KOW_RS17400 | -
5-Nucleotidase (XMP) | Water + Xanthosine 5-phosphate -> hydrogenphosphate + xanthosine | cytosol | 3.1.3.5 | KOW_RS20710 or KOW_RS06825 | -
5-Nucleotidase (dGMP) | dGMP + Water -> Deoxyguanosine + hydrogenphosphate | cytosol | 3.1.3.5, 3.1.3.89 | KOW_RS06825 or KOW_RS20710 | -
ATP:Deoxyguanosine 5-Phosphotransferase | ATP + Deoxyguanosine -> ADP + dGMP + proton | cytosol | 2.7.1.113 | ((KOW_RS02545 or KOW_RS02550 or WP_016116862.1) and (KOW_RS02550 or KOW_RS02545)) or (KOW_RS02545 or WP_016116862.1 or KOW_RS02550) | -

Subsystem: Nucleotide interconversion